# L-glutamate metabolism II (SMP0646638)

Organism: Citrobacter youngae ATCC 29220
Category: Metabolite Pathway / Metabolic
Propagated by homology from SMP0001900